ecHuman-GEM-integrated (HanhanXioyoge/ECOMAP): Transport (part 33 of 37)
Organism: Homo sapiens
7881 reactions and 648 genes.
The model file names no subsystems; reactions are grouped by the subsystem or pathway that their identifiers have in BiGG, VMH, KEGG or MetaCyc, so a group may be only a fragment of its pathway.

reaction | equation | compartment | EC | gene rule | PMID
MAR10878_REV: Transport of PheLeu, Extracellular (reversible) | H+ [cytosol] + Phenylalanyl-Leucine [cytosol] -> H+ [extracellular] + Phenylalanyl-Leucine [extracellular] | several | - | SLC15A1 or SLC15A2 | -
MAR10879: Transport of PheLeuAsp, Extracellular | H+ [extracellular] + Phenylalanyl-Leucyl-Aspartate [extracellular] -> H+ [cytosol] + Phenylalanyl-Leucyl-Aspartate [cytosol] | several | - | SLC15A1 or SLC15A2 | -
MAR10879_REV: Transport of PheLeuAsp, Extracellular (reversible) | H+ [cytosol] + Phenylalanyl-Leucyl-Aspartate [cytosol] -> H+ [extracellular] + Phenylalanyl-Leucyl-Aspartate [extracellular] | several | - | SLC15A1 or SLC15A2 | -
MAR10880: Transport of PheLeuHis, Extracellular | H+ [extracellular] + Phenylalanyl-Leucyl-Histidine [extracellular] -> H+ [cytosol] + Phenylalanyl-Leucyl-Histidine [cytosol] | several | - | SLC15A1 or SLC15A2 | -
MAR10880_REV: Transport of PheLeuHis, Extracellular (reversible) | H+ [cytosol] + Phenylalanyl-Leucyl-Histidine [cytosol] -> H+ [extracellular] + Phenylalanyl-Leucyl-Histidine [extracellular] | several | - | SLC15A1 or SLC15A2 | -
MAR10881: Transport of PheLysAla, Extracellular | H+ [extracellular] + Phenylalanyl-Lysyl-Alanine [extracellular] -> H+ [cytosol] + Phenylalanyl-Lysyl-Alanine [cytosol] | several | - | SLC15A1 or SLC15A2 | -
MAR10881_REV: Transport of PheLysAla, Extracellular (reversible) | H+ [cytosol] + Phenylalanyl-Lysyl-Alanine [cytosol] -> H+ [extracellular] + Phenylalanyl-Lysyl-Alanine [extracellular] | several | - | SLC15A1 or SLC15A2 | -
MAR10882: Transport of PheLysPro, Extracellular | H+ [extracellular] + Phenylalanyl-Lysyl-Proline [extracellular] -> H+ [cytosol] + Phenylalanyl-Lysyl-Proline [cytosol] | several | - | SLC15A1 or SLC15A2 | -
MAR10882_REV: Transport of PheLysPro, Extracellular (reversible) | H+ [cytosol] + Phenylalanyl-Lysyl-Proline [cytosol] -> H+ [extracellular] + Phenylalanyl-Lysyl-Proline [extracellular] | several | - | SLC15A1 or SLC15A2 | -
MAR10883: Transport of PhePhe, Extracellular | H+ [extracellular] + Phenylalanyl-Phenylalanine [extracellular] -> H+ [cytosol] + Phenylalanyl-Phenylalanine [cytosol] | several | - | SLC15A1 or SLC15A2 | -
MAR10883_REV: Transport of PhePhe, Extracellular (reversible) | H+ [cytosol] + Phenylalanyl-Phenylalanine [cytosol] -> H+ [extracellular] + Phenylalanyl-Phenylalanine [extracellular] | several | - | SLC15A1 or SLC15A2 | -
MAR10884: Transport of PhePheAsn, Extracellular | H+ [extracellular] + Phenylalanyl-Phenylalaninyl-Asparagine [extracellular] -> H+ [cytosol] + Phenylalanyl-Phenylalaninyl-Asparagine [cytosol] | several | - | SLC15A1 or SLC15A2 | -
MAR10884_REV: Transport of PhePheAsn, Extracellular (reversible) | H+ [cytosol] + Phenylalanyl-Phenylalaninyl-Asparagine [cytosol] -> H+ [extracellular] + Phenylalanyl-Phenylalaninyl-Asparagine [extracellular] | several | - | SLC15A1 or SLC15A2 | -
MAR10885: Transport of PhePheThr, Extracellular | H+ [extracellular] + Phenylalanyl-Phenylalaninyl-Threonine [extracellular] -> H+ [cytosol] + Phenylalanyl-Phenylalaninyl-Threonine [cytosol] | several | - | SLC15A1 or SLC15A2 | -
MAR10885_REV: Transport of PhePheThr, Extracellular (reversible) | H+ [cytosol] + Phenylalanyl-Phenylalaninyl-Threonine [cytosol] -> H+ [extracellular] + Phenylalanyl-Phenylalaninyl-Threonine [extracellular] | several | - | SLC15A1 or SLC15A2 | -
MAR10886: Transport of PheProArg, Extracellular | H+ [extracellular] + Phenylalanyl-Prolyl-Arginine [extracellular] -> H+ [cytosol] + Phenylalanyl-Prolyl-Arginine [cytosol] | several | - | SLC15A1 or SLC15A2 | -
MAR10886_REV: Transport of PheProArg, Extracellular (reversible) | H+ [cytosol] + Phenylalanyl-Prolyl-Arginine [cytosol] -> H+ [extracellular] + Phenylalanyl-Prolyl-Arginine [extracellular] | several | - | SLC15A1 or SLC15A2 | -
MAR10887: Transport of PheSerTrp, Extracellular | H+ [extracellular] + Phenylalanyl-Seryl-Tryptophan [extracellular] -> H+ [cytosol] + Phenylalanyl-Seryl-Tryptophan [cytosol] | several | - | SLC15A1 or SLC15A2 | -
MAR10887_REV: Transport of PheSerTrp, Extracellular (reversible) | H+ [cytosol] + Phenylalanyl-Seryl-Tryptophan [cytosol] -> H+ [extracellular] + Phenylalanyl-Seryl-Tryptophan [extracellular] | several | - | SLC15A1 or SLC15A2 | -
MAR10888: Transport of PheThrLys, Extracellular | H+ [extracellular] + Phenylalanyl-Threonyl-Lysine [extracellular] -> H+ [cytosol] + Phenylalanyl-Threonyl-Lysine [cytosol] | several | - | SLC15A1 or SLC15A2 | -
MAR10888_REV: Transport of PheThrLys, Extracellular (reversible) | H+ [cytosol] + Phenylalanyl-Threonyl-Lysine [cytosol] -> H+ [extracellular] + Phenylalanyl-Threonyl-Lysine [extracellular] | several | - | SLC15A1 or SLC15A2 | -
MAR10889: Transport of PheTrpLeu, Extracellular | H+ [extracellular] + Phenylalanyl-Tryptophanyl-Leucine [extracellular] -> H+ [cytosol] + Phenylalanyl-Tryptophanyl-Leucine [cytosol] | several | - | SLC15A1 or SLC15A2 | -
MAR10889_REV: Transport of PheTrpLeu, Extracellular (reversible) | H+ [cytosol] + Phenylalanyl-Tryptophanyl-Leucine [cytosol] -> H+ [extracellular] + Phenylalanyl-Tryptophanyl-Leucine [extracellular] | several | - | SLC15A1 or SLC15A2 | -
MAR10890: Transport of Phetyr, Extracellular | H+ [extracellular] + Phenylalanyl-Tyrosine [extracellular] -> H+ [cytosol] + Phenylalanyl-Tyrosine [cytosol] | several | - | SLC15A1 or SLC15A2 | -
MAR10890_REV: Transport of Phetyr, Extracellular (reversible) | H+ [cytosol] + Phenylalanyl-Tyrosine [cytosol] -> H+ [extracellular] + Phenylalanyl-Tyrosine [extracellular] | several | - | SLC15A1 or SLC15A2 | -
MAR10891: Transport of PheTyrGln, Extracellular | H+ [extracellular] + Phenylalanyl-Tyrosinyl-Glutamine [extracellular] -> H+ [cytosol] + Phenylalanyl-Tyrosinyl-Glutamine [cytosol] | several | - | SLC15A1 or SLC15A2 | -
MAR10891_REV: Transport of PheTyrGln, Extracellular (reversible) | H+ [cytosol] + Phenylalanyl-Tyrosinyl-Glutamine [cytosol] -> H+ [extracellular] + Phenylalanyl-Tyrosinyl-Glutamine [extracellular] | several | - | SLC15A1 or SLC15A2 | -
MAR10892: Transport of PheTyrLys, Extracellular | H+ [extracellular] + Phenylalanyl-Tyrosinyl-Lysine [extracellular] -> H+ [cytosol] + Phenylalanyl-Tyrosinyl-Lysine [cytosol] | several | - | SLC15A1 or SLC15A2 | -
MAR10892_REV: Transport of PheTyrLys, Extracellular (reversible) | H+ [cytosol] + Phenylalanyl-Tyrosinyl-Lysine [cytosol] -> H+ [extracellular] + Phenylalanyl-Tyrosinyl-Lysine [extracellular] | several | - | SLC15A1 or SLC15A2 | -
MAR10893: Transport of ProArgAsp, Extracellular | H+ [extracellular] + Prolyl-Arginyl-Aspartate [extracellular] -> H+ [cytosol] + Prolyl-Arginyl-Aspartate [cytosol] | several | - | SLC15A1 or SLC15A2 | -
MAR10893_REV: Transport of ProArgAsp, Extracellular (reversible) | H+ [cytosol] + Prolyl-Arginyl-Aspartate [cytosol] -> H+ [extracellular] + Prolyl-Arginyl-Aspartate [extracellular] | several | - | SLC15A1 or SLC15A2 | -
MAR10894: Transport of ProArgCys, Extracellular | H+ [extracellular] + Prolyl-Arginyl-Cysteine [extracellular] -> H+ [cytosol] + Prolyl-Arginyl-Cysteine [cytosol] | several | - | SLC15A1 or SLC15A2 | -
MAR10894_REV: Transport of ProArgCys, Extracellular (reversible) | H+ [cytosol] + Prolyl-Arginyl-Cysteine [cytosol] -> H+ [extracellular] + Prolyl-Arginyl-Cysteine [extracellular] | several | - | SLC15A1 or SLC15A2 | -
MAR10895: Transport of ProAsnCys, Extracellular | H+ [extracellular] + Prolyl-Asparaginyl-Cysteine [extracellular] -> H+ [cytosol] + Prolyl-Asparaginyl-Cysteine [cytosol] | several | - | SLC15A1 or SLC15A2 | -
MAR10895_REV: Transport of ProAsnCys, Extracellular (reversible) | H+ [cytosol] + Prolyl-Asparaginyl-Cysteine [cytosol] -> H+ [extracellular] + Prolyl-Asparaginyl-Cysteine [extracellular] | several | - | SLC15A1 or SLC15A2 | -
MAR10896: Transport of ProCys, Extracellular | H+ [extracellular] + Prolyl-Cysteine [extracellular] -> H+ [cytosol] + Prolyl-Cysteine [cytosol] | several | - | SLC15A1 or SLC15A2 | -
MAR10896_REV: Transport of ProCys, Extracellular (reversible) | H+ [cytosol] + Prolyl-Cysteine [cytosol] -> H+ [extracellular] + Prolyl-Cysteine [extracellular] | several | - | SLC15A1 or SLC15A2 | -
MAR10897: Transport of ProGlnPro, Extracellular | H+ [extracellular] + Prolyl-Glutaminyl-Proline [extracellular] -> H+ [cytosol] + Prolyl-Glutaminyl-Proline [cytosol] | several | - | SLC15A1 or SLC15A2 | -
MAR10897_REV: Transport of ProGlnPro, Extracellular (reversible) | H+ [cytosol] + Prolyl-Glutaminyl-Proline [cytosol] -> H+ [extracellular] + Prolyl-Glutaminyl-Proline [extracellular] | several | - | SLC15A1 or SLC15A2 | -
MAR10898: Transport of ProGluLys, Extracellular | H+ [extracellular] + Prolyl-Glutamatsyl-Lysine [extracellular] -> H+ [cytosol] + Prolyl-Glutamatsyl-Lysine [cytosol] | several | - | SLC15A1 or SLC15A2 | -
MAR10898_REV: Transport of ProGluLys, Extracellular (reversible) | H+ [cytosol] + Prolyl-Glutamatsyl-Lysine [cytosol] -> H+ [extracellular] + Prolyl-Glutamatsyl-Lysine [extracellular] | several | - | SLC15A1 or SLC15A2 | -
MAR10899: Transport of ProHis, Extracellular | H+ [extracellular] + Prolyl-Histidine [extracellular] -> H+ [cytosol] + Prolyl-Histidine [cytosol] | several | - | SLC15A1 or SLC15A2 | -
MAR10899_REV: Transport of ProHis, Extracellular (reversible) | H+ [cytosol] + Prolyl-Histidine [cytosol] -> H+ [extracellular] + Prolyl-Histidine [extracellular] | several | - | SLC15A1 or SLC15A2 | -
MAR10900: Transport of ProHisTyr, Extracellular | H+ [extracellular] + Prolyl-Histidyl-Tyrosine [extracellular] -> H+ [cytosol] + Prolyl-Histidyl-Tyrosine [cytosol] | several | - | SLC15A1 or SLC15A2 | -
MAR10900_REV: Transport of ProHisTyr, Extracellular (reversible) | H+ [cytosol] + Prolyl-Histidyl-Tyrosine [cytosol] -> H+ [extracellular] + Prolyl-Histidyl-Tyrosine [extracellular] | several | - | SLC15A1 or SLC15A2 | -
MAR10901: Transport of ProLeuArg, Extracellular | H+ [extracellular] + Prolyl-Leucyl-Arginine [extracellular] -> H+ [cytosol] + Prolyl-Leucyl-Arginine [cytosol] | several | - | SLC15A1 or SLC15A2 | -
MAR10901_REV: Transport of ProLeuArg, Extracellular (reversible) | H+ [cytosol] + Prolyl-Leucyl-Arginine [cytosol] -> H+ [extracellular] + Prolyl-Leucyl-Arginine [extracellular] | several | - | SLC15A1 or SLC15A2 | -
MAR10902: Transport of ProLysPro, Extracellular | H+ [extracellular] + Prolyl-Lysyl-Proline [extracellular] -> H+ [cytosol] + Prolyl-Lysyl-Proline [cytosol] | several | - | SLC15A1 or SLC15A2 | -
MAR10902_REV: Transport of ProLysPro, Extracellular (reversible) | H+ [cytosol] + Prolyl-Lysyl-Proline [cytosol] -> H+ [extracellular] + Prolyl-Lysyl-Proline [extracellular] | several | - | SLC15A1 or SLC15A2 | -
MAR10903: Transport of ProPhe, Extracellular | H+ [extracellular] + Prolyl-Phenylalanine [extracellular] -> H+ [cytosol] + Prolyl-Phenylalanine [cytosol] | several | - | SLC15A1 or SLC15A2 | -
MAR10903_REV: Transport of ProPhe, Extracellular (reversible) | H+ [cytosol] + Prolyl-Phenylalanine [cytosol] -> H+ [extracellular] + Prolyl-Phenylalanine [extracellular] | several | - | SLC15A1 or SLC15A2 | -
MAR10904: Transport of ProProArg, Extracellular | H+ [extracellular] + Prolyl-Prolyl-Arginine [extracellular] -> H+ [cytosol] + Prolyl-Prolyl-Arginine [cytosol] | several | - | SLC15A1 or SLC15A2 | -
MAR10904_REV: Transport of ProProArg, Extracellular (reversible) | H+ [cytosol] + Prolyl-Prolyl-Arginine [cytosol] -> H+ [extracellular] + Prolyl-Prolyl-Arginine [extracellular] | several | - | SLC15A1 or SLC15A2 | -
MAR10905: Transport of ProProPro, Extracellular | H+ [extracellular] + Prolyl-Prolyl-Proline [extracellular] -> H+ [cytosol] + Prolyl-Prolyl-Proline [cytosol] | several | - | SLC15A1 or SLC15A2 | -
MAR10905_REV: Transport of ProProPro, Extracellular (reversible) | H+ [cytosol] + Prolyl-Prolyl-Proline [cytosol] -> H+ [extracellular] + Prolyl-Prolyl-Proline [extracellular] | several | - | SLC15A1 or SLC15A2 | -
MAR10906: Transport of ProTrpLys, Extracellular | H+ [extracellular] + Prolyl-Tryptophanyl-Lysine [extracellular] -> H+ [cytosol] + Prolyl-Tryptophanyl-Lysine [cytosol] | several | - | SLC15A1 or SLC15A2 | -
MAR10906_REV: Transport of ProTrpLys, Extracellular (reversible) | H+ [cytosol] + Prolyl-Tryptophanyl-Lysine [cytosol] -> H+ [extracellular] + Prolyl-Tryptophanyl-Lysine [extracellular] | several | - | SLC15A1 or SLC15A2 | -
MAR10907: Transport of ProTrpThr, Extracellular | H+ [extracellular] + Prolyl-Tryptophanyl-Threonine [extracellular] -> H+ [cytosol] + Prolyl-Tryptophanyl-Threonine [cytosol] | several | - | SLC15A1 or SLC15A2 | -
MAR10907_REV: Transport of ProTrpThr, Extracellular (reversible) | H+ [cytosol] + Prolyl-Tryptophanyl-Threonine [cytosol] -> H+ [extracellular] + Prolyl-Tryptophanyl-Threonine [extracellular] | several | - | SLC15A1 or SLC15A2 | -
MAR10908: Transport of ProValGln, Extracellular | H+ [extracellular] + Prolyl-Valyl-Glutamine [extracellular] -> H+ [cytosol] + Prolyl-Valyl-Glutamine [cytosol] | several | - | SLC15A1 or SLC15A2 | -
MAR10908_REV: Transport of ProValGln, Extracellular (reversible) | H+ [cytosol] + Prolyl-Valyl-Glutamine [cytosol] -> H+ [extracellular] + Prolyl-Valyl-Glutamine [extracellular] | several | - | SLC15A1 or SLC15A2 | -
MAR10909: Transport of SerArgAla, Extracellular | H+ [extracellular] + Seryl-Arginyl-Alanine [extracellular] -> H+ [cytosol] + Seryl-Arginyl-Alanine [cytosol] | several | - | SLC15A1 or SLC15A2 | -
MAR10909_REV: Transport of SerArgAla, Extracellular (reversible) | H+ [cytosol] + Seryl-Arginyl-Alanine [cytosol] -> H+ [extracellular] + Seryl-Arginyl-Alanine [extracellular] | several | - | SLC15A1 or SLC15A2 | -
MAR10910: Transport of SerArgTrp, Extracellular | H+ [extracellular] + Seryl-Arginyl-Tryptophan [extracellular] -> H+ [cytosol] + Seryl-Arginyl-Tryptophan [cytosol] | several | - | SLC15A1 or SLC15A2 | -
MAR10910_REV: Transport of SerArgTrp, Extracellular (reversible) | H+ [cytosol] + Seryl-Arginyl-Tryptophan [cytosol] -> H+ [extracellular] + Seryl-Arginyl-Tryptophan [extracellular] | several | - | SLC15A1 or SLC15A2 | -
MAR10911: Transport of SerCysArg, Extracellular | H+ [extracellular] + Seryl-Cysteinyl-Arginine [extracellular] -> H+ [cytosol] + Seryl-Cysteinyl-Arginine [cytosol] | several | - | SLC15A1 or SLC15A2 | -
MAR10911_REV: Transport of SerCysArg, Extracellular (reversible) | H+ [cytosol] + Seryl-Cysteinyl-Arginine [cytosol] -> H+ [extracellular] + Seryl-Cysteinyl-Arginine [extracellular] | several | - | SLC15A1 or SLC15A2 | -
MAR10912: Transport of SerGlyGlu, Extracellular | H+ [extracellular] + Seryl-Glycyl-Glutamate [extracellular] -> H+ [cytosol] + Seryl-Glycyl-Glutamate [cytosol] | several | - | SLC15A1 or SLC15A2 | -
MAR10912_REV: Transport of SerGlyGlu, Extracellular (reversible) | H+ [cytosol] + Seryl-Glycyl-Glutamate [cytosol] -> H+ [extracellular] + Seryl-Glycyl-Glutamate [extracellular] | several | - | SLC15A1 or SLC15A2 | -
MAR10913: Transport of SerLysHis, Extracellular | H+ [extracellular] + Seryl-Lysyl-Histidine [extracellular] -> H+ [cytosol] + Seryl-Lysyl-Histidine [cytosol] | several | - | SLC15A1 or SLC15A2 | -
MAR10913_REV: Transport of SerLysHis, Extracellular (reversible) | H+ [cytosol] + Seryl-Lysyl-Histidine [cytosol] -> H+ [extracellular] + Seryl-Lysyl-Histidine [extracellular] | several | - | SLC15A1 or SLC15A2 | -
MAR10914: Transport of SerPheLys, Extracellular | H+ [extracellular] + Seryl-Phenylalanyl-Lysine [extracellular] -> H+ [cytosol] + Seryl-Phenylalanyl-Lysine [cytosol] | several | - | SLC15A1 or SLC15A2 | -
MAR10914_REV: Transport of SerPheLys, Extracellular (reversible) | H+ [cytosol] + Seryl-Phenylalanyl-Lysine [cytosol] -> H+ [extracellular] + Seryl-Phenylalanyl-Lysine [extracellular] | several | - | SLC15A1 or SLC15A2 | -
MAR10915: Transport of SerTrpHis, Extracellular | H+ [extracellular] + Seryl-Tryptophanyl-Histidine [extracellular] -> H+ [cytosol] + Seryl-Tryptophanyl-Histidine [cytosol] | several | - | SLC15A1 or SLC15A2 | -
MAR10915_REV: Transport of SerTrpHis, Extracellular (reversible) | H+ [cytosol] + Seryl-Tryptophanyl-Histidine [cytosol] -> H+ [extracellular] + Seryl-Tryptophanyl-Histidine [extracellular] | several | - | SLC15A1 or SLC15A2 | -
MAR10916: Transport of ThrArgTyr, Extracellular | H+ [extracellular] + Threonyl-Arginyl-Tyrosine [extracellular] -> H+ [cytosol] + Threonyl-Arginyl-Tyrosine [cytosol] | several | - | SLC15A1 or SLC15A2 | -
MAR10916_REV: Transport of ThrArgTyr, Extracellular (reversible) | H+ [cytosol] + Threonyl-Arginyl-Tyrosine [cytosol] -> H+ [extracellular] + Threonyl-Arginyl-Tyrosine [extracellular] | several | - | SLC15A1 or SLC15A2 | -
MAR10917: Transport of ThrAsnTyr, Extracellular | H+ [extracellular] + Threonyl-Asparaginyl-Tyrosine [extracellular] -> H+ [cytosol] + Threonyl-Asparaginyl-Tyrosine [cytosol] | several | - | SLC15A1 or SLC15A2 | -
MAR10917_REV: Transport of ThrAsnTyr, Extracellular (reversible) | H+ [cytosol] + Threonyl-Asparaginyl-Tyrosine [cytosol] -> H+ [extracellular] + Threonyl-Asparaginyl-Tyrosine [extracellular] | several | - | SLC15A1 or SLC15A2 | -
MAR10918: Transport of ThrGlnGlu, Extracellular | H+ [extracellular] + Threonyl-Glutaminyl-Glutamate [extracellular] -> H+ [cytosol] + Threonyl-Glutaminyl-Glutamate [cytosol] | several | - | SLC15A1 or SLC15A2 | -
MAR10918_REV: Transport of ThrGlnGlu, Extracellular (reversible) | H+ [cytosol] + Threonyl-Glutaminyl-Glutamate [cytosol] -> H+ [extracellular] + Threonyl-Glutaminyl-Glutamate [extracellular] | several | - | SLC15A1 or SLC15A2 | -
MAR10919: Transport of ThrGlnTyr, Extracellular | H+ [extracellular] + Threonyl-Glutaminyl-Tyrosine [extracellular] -> H+ [cytosol] + Threonyl-Glutaminyl-Tyrosine [cytosol] | several | - | SLC15A1 or SLC15A2 | -
MAR10919_REV: Transport of ThrGlnTyr, Extracellular (reversible) | H+ [cytosol] + Threonyl-Glutaminyl-Tyrosine [cytosol] -> H+ [extracellular] + Threonyl-Glutaminyl-Tyrosine [extracellular] | several | - | SLC15A1 or SLC15A2 | -
MAR10920: Transport of ThrHisHis, Extracellular | H+ [extracellular] + Threonyl-Histidinyl-Histidine [extracellular] -> H+ [cytosol] + Threonyl-Histidinyl-Histidine [cytosol] | several | - | SLC15A1 or SLC15A2 | -
MAR10920_REV: Transport of ThrHisHis, Extracellular (reversible) | H+ [cytosol] + Threonyl-Histidinyl-Histidine [cytosol] -> H+ [extracellular] + Threonyl-Histidinyl-Histidine [extracellular] | several | - | SLC15A1 or SLC15A2 | -
MAR10921: Transport of ThrIleArg, Extracellular | H+ [extracellular] + Threonyl-Isoleucyl-Arginine [extracellular] -> H+ [cytosol] + Threonyl-Isoleucyl-Arginine [cytosol] | several | - | SLC15A1 or SLC15A2 | -
MAR10921_REV: Transport of ThrIleArg, Extracellular (reversible) | H+ [cytosol] + Threonyl-Isoleucyl-Arginine [cytosol] -> H+ [extracellular] + Threonyl-Isoleucyl-Arginine [extracellular] | several | - | SLC15A1 or SLC15A2 | -
MAR10922: Transport of ThrMetArg, Extracellular | H+ [extracellular] + Threonyl-Methionyl-Arginine [extracellular] -> H+ [cytosol] + Threonyl-Methionyl-Arginine [cytosol] | several | - | SLC15A1 or SLC15A2 | -
MAR10922_REV: Transport of ThrMetArg, Extracellular (reversible) | H+ [cytosol] + Threonyl-Methionyl-Arginine [cytosol] -> H+ [extracellular] + Threonyl-Methionyl-Arginine [extracellular] | several | - | SLC15A1 or SLC15A2 | -
MAR10923: Transport of ThrPheArg, Extracellular | H+ [extracellular] + Threonyl-Phenylalanyl-Arginine [extracellular] -> H+ [cytosol] + Threonyl-Phenylalanyl-Arginine [cytosol] | several | - | SLC15A1 or SLC15A2 | -
MAR10923_REV: Transport of ThrPheArg, Extracellular (reversible) | H+ [cytosol] + Threonyl-Phenylalanyl-Arginine [cytosol] -> H+ [extracellular] + Threonyl-Phenylalanyl-Arginine [extracellular] | several | - | SLC15A1 or SLC15A2 | -
MAR10924: Transport of ThrSerArg, Extracellular | H+ [extracellular] + Threonyl-Seryl-Arginine [extracellular] -> H+ [cytosol] + Threonyl-Seryl-Arginine [cytosol] | several | - | SLC15A1 or SLC15A2 | -
MAR10924_REV: Transport of ThrSerArg, Extracellular (reversible) | H+ [cytosol] + Threonyl-Seryl-Arginine [cytosol] -> H+ [extracellular] + Threonyl-Seryl-Arginine [extracellular] | several | - | SLC15A1 or SLC15A2 | -
MAR10925: Transport of ThrThrArg, Extracellular | H+ [extracellular] + Threonyl-Threonyl-Arginine [extracellular] -> H+ [cytosol] + Threonyl-Threonyl-Arginine [cytosol] | several | - | SLC15A1 or SLC15A2 | -
MAR10925_REV: Transport of ThrThrArg, Extracellular (reversible) | H+ [cytosol] + Threonyl-Threonyl-Arginine [cytosol] -> H+ [extracellular] + Threonyl-Threonyl-Arginine [extracellular] | several | - | SLC15A1 or SLC15A2 | -
MAR10926: Transport of ThrTyrMet, Extracellular | H+ [extracellular] + Threonyl-Tyrosyl-Methionine [extracellular] -> H+ [cytosol] + Threonyl-Tyrosyl-Methionine [cytosol] | several | - | SLC15A1 or SLC15A2 | -
MAR10926_REV: Transport of ThrTyrMet, Extracellular (reversible) | H+ [cytosol] + Threonyl-Tyrosyl-Methionine [cytosol] -> H+ [extracellular] + Threonyl-Tyrosyl-Methionine [extracellular] | several | - | SLC15A1 or SLC15A2 | -
MAR10927: Transport of TrpAlaPro, Extracellular | H+ [extracellular] + Tryptophanyl-Alanyl-Proline [extracellular] -> H+ [cytosol] + Tryptophanyl-Alanyl-Proline [cytosol] | several | - | SLC15A1 or SLC15A2 | -
MAR10927_REV: Transport of TrpAlaPro, Extracellular (reversible) | H+ [cytosol] + Tryptophanyl-Alanyl-Proline [cytosol] -> H+ [extracellular] + Tryptophanyl-Alanyl-Proline [extracellular] | several | - | SLC15A1 or SLC15A2 | -
MAR10928: Transport of TrpArgAla, Extracellular | H+ [extracellular] + Tryptophanyl-Arginyl-Alanine [extracellular] -> H+ [cytosol] + Tryptophanyl-Arginyl-Alanine [cytosol] | several | - | SLC15A1 or SLC15A2 | -
MAR10928_REV: Transport of TrpArgAla, Extracellular (reversible) | H+ [cytosol] + Tryptophanyl-Arginyl-Alanine [cytosol] -> H+ [extracellular] + Tryptophanyl-Arginyl-Alanine [extracellular] | several | - | SLC15A1 or SLC15A2 | -
MAR10929: Transport of TrpAspAsp, Extracellular | H+ [extracellular] + Tryptophanyl-Aspartyl-Aspartate [extracellular] -> H+ [cytosol] + Tryptophanyl-Aspartyl-Aspartate [cytosol] | several | - | SLC15A1 or SLC15A2 | -
MAR10929_REV: Transport of TrpAspAsp, Extracellular (reversible) | H+ [cytosol] + Tryptophanyl-Aspartyl-Aspartate [cytosol] -> H+ [extracellular] + Tryptophanyl-Aspartyl-Aspartate [extracellular] | several | - | SLC15A1 or SLC15A2 | -
MAR10930: Transport of TrpGlnGln, Extracellular | H+ [extracellular] + Tryptophanyl-Glutaminyl-Glutamine [extracellular] -> H+ [cytosol] + Tryptophanyl-Glutaminyl-Glutamine [cytosol] | several | - | SLC15A1 or SLC15A2 | -
MAR10930_REV: Transport of TrpGlnGln, Extracellular (reversible) | H+ [cytosol] + Tryptophanyl-Glutaminyl-Glutamine [cytosol] -> H+ [extracellular] + Tryptophanyl-Glutaminyl-Glutamine [extracellular] | several | - | SLC15A1 or SLC15A2 | -
MAR10931: Transport of TrpGluGly, Extracellular | H+ [extracellular] + Tryptophanyl-Glutamyl-Glycine [extracellular] -> H+ [cytosol] + Tryptophanyl-Glutamyl-Glycine [cytosol] | several | - | SLC15A1 or SLC15A2 | -
MAR10931_REV: Transport of TrpGluGly, Extracellular (reversible) | H+ [cytosol] + Tryptophanyl-Glutamyl-Glycine [cytosol] -> H+ [extracellular] + Tryptophanyl-Glutamyl-Glycine [extracellular] | several | - | SLC15A1 or SLC15A2 | -
MAR10932: Transport of TrpGluLeu, Extracellular | H+ [extracellular] + Tryptophanyl-Glutamyl-Leucine [extracellular] -> H+ [cytosol] + Tryptophanyl-Glutamyl-Leucine [cytosol] | several | - | SLC15A1 or SLC15A2 | -
MAR10932_REV: Transport of TrpGluLeu, Extracellular (reversible) | H+ [cytosol] + Tryptophanyl-Glutamyl-Leucine [cytosol] -> H+ [extracellular] + Tryptophanyl-Glutamyl-Leucine [extracellular] | several | - | SLC15A1 or SLC15A2 | -
MAR10933: Transport of TrpGluPro, Extracellular | H+ [extracellular] + Tryptophanyl-Glutamyl-Proline [extracellular] -> H+ [cytosol] + Tryptophanyl-Glutamyl-Proline [cytosol] | several | - | SLC15A1 or SLC15A2 | -
MAR10933_REV: Transport of TrpGluPro, Extracellular (reversible) | H+ [cytosol] + Tryptophanyl-Glutamyl-Proline [cytosol] -> H+ [extracellular] + Tryptophanyl-Glutamyl-Proline [extracellular] | several | - | SLC15A1 or SLC15A2 | -
MAR10934: Transport of TrpGluTyr, Extracellular | H+ [extracellular] + Tryptophanyl-Glutamyl-Tyrosine [extracellular] -> H+ [cytosol] + Tryptophanyl-Glutamyl-Tyrosine [cytosol] | several | - | SLC15A1 or SLC15A2 | -
MAR10934_REV: Transport of TrpGluTyr, Extracellular (reversible) | H+ [cytosol] + Tryptophanyl-Glutamyl-Tyrosine [cytosol] -> H+ [extracellular] + Tryptophanyl-Glutamyl-Tyrosine [extracellular] | several | - | SLC15A1 or SLC15A2 | -
MAR10935: Transport of TrpGlyLeu, Extracellular | H+ [extracellular] + Tryptophanyl-Glycyl-Leucine [extracellular] -> H+ [cytosol] + Tryptophanyl-Glycyl-Leucine [cytosol] | several | - | SLC15A1 or SLC15A2 | -
MAR10935_REV: Transport of TrpGlyLeu, Extracellular (reversible) | H+ [cytosol] + Tryptophanyl-Glycyl-Leucine [cytosol] -> H+ [extracellular] + Tryptophanyl-Glycyl-Leucine [extracellular] | several | - | SLC15A1 or SLC15A2 | -
MAR10936: Transport of TrpGlyPhe, Extracellular | H+ [extracellular] + Tryptophanyl-Glycyl-Phenylalanine [extracellular] -> H+ [cytosol] + Tryptophanyl-Glycyl-Phenylalanine [cytosol] | several | - | SLC15A1 or SLC15A2 | -
MAR10936_REV: Transport of TrpGlyPhe, Extracellular (reversible) | H+ [cytosol] + Tryptophanyl-Glycyl-Phenylalanine [cytosol] -> H+ [extracellular] + Tryptophanyl-Glycyl-Phenylalanine [extracellular] | several | - | SLC15A1 or SLC15A2 | -
MAR10937: Transport of TrpGlyVal, Extracellular | H+ [extracellular] + Tryptophanyl-Glycyl-Valine [extracellular] -> H+ [cytosol] + Tryptophanyl-Glycyl-Valine [cytosol] | several | - | SLC15A1 or SLC15A2 | -
MAR10937_REV: Transport of TrpGlyVal, Extracellular (reversible) | H+ [cytosol] + Tryptophanyl-Glycyl-Valine [cytosol] -> H+ [extracellular] + Tryptophanyl-Glycyl-Valine [extracellular] | several | - | SLC15A1 or SLC15A2 | -
MAR10938: Transport of TrpHisMet, Extracellular | H+ [extracellular] + Tryptophanyl-Histidyl-Methionine [extracellular] -> H+ [cytosol] + Tryptophanyl-Histidyl-Methionine [cytosol] | several | - | SLC15A1 or SLC15A2 | -
MAR10938_REV: Transport of TrpHisMet, Extracellular (reversible) | H+ [cytosol] + Tryptophanyl-Histidyl-Methionine [cytosol] -> H+ [extracellular] + Tryptophanyl-Histidyl-Methionine [extracellular] | several | - | SLC15A1 or SLC15A2 | -
MAR10939: Transport of TrpIleLys, Extracellular | H+ [extracellular] + Tryptophanyl-Isoleucyl-Lysine [extracellular] -> H+ [cytosol] + Tryptophanyl-Isoleucyl-Lysine [cytosol] | several | - | SLC15A1 or SLC15A2 | -
MAR10939_REV: Transport of TrpIleLys, Extracellular (reversible) | H+ [cytosol] + Tryptophanyl-Isoleucyl-Lysine [cytosol] -> H+ [extracellular] + Tryptophanyl-Isoleucyl-Lysine [extracellular] | several | - | SLC15A1 or SLC15A2 | -
MAR10940: Transport of TrpIleTrp, Extracellular | H+ [extracellular] + Tryptophanyl-Isoleucyl-Tryptophan [extracellular] -> H+ [cytosol] + Tryptophanyl-Isoleucyl-Tryptophan [cytosol] | several | - | SLC15A1 or SLC15A2 | -
MAR10940_REV: Transport of TrpIleTrp, Extracellular (reversible) | H+ [cytosol] + Tryptophanyl-Isoleucyl-Tryptophan [cytosol] -> H+ [extracellular] + Tryptophanyl-Isoleucyl-Tryptophan [extracellular] | several | - | SLC15A1 or SLC15A2 | -
MAR10941: Transport of TrpLeuVal, Extracellular | H+ [extracellular] + Tryptophanyl-Leucyl-Valine [extracellular] -> H+ [cytosol] + Tryptophanyl-Leucyl-Valine [cytosol] | several | - | SLC15A1 or SLC15A2 | -
MAR10941_REV: Transport of TrpLeuVal, Extracellular (reversible) | H+ [cytosol] + Tryptophanyl-Leucyl-Valine [cytosol] -> H+ [extracellular] + Tryptophanyl-Leucyl-Valine [extracellular] | several | - | SLC15A1 or SLC15A2 | -
MAR10942: Transport of TrpLys, Extracellular | H+ [extracellular] + Tryptophanyl-Lysine [extracellular] -> H+ [cytosol] + Tryptophanyl-Lysine [cytosol] | several | - | SLC15A1 or SLC15A2 | -
MAR10942_REV: Transport of TrpLys, Extracellular (reversible) | H+ [cytosol] + Tryptophanyl-Lysine [cytosol] -> H+ [extracellular] + Tryptophanyl-Lysine [extracellular] | several | - | SLC15A1 or SLC15A2 | -
MAR10943: Transport of TrpMetArg, Extracellular | H+ [extracellular] + Tryptophanyl-Methionyl-Arginine [extracellular] -> H+ [cytosol] + Tryptophanyl-Methionyl-Arginine [cytosol] | several | - | SLC15A1 or SLC15A2 | -
MAR10943_REV: Transport of TrpMetArg, Extracellular (reversible) | H+ [cytosol] + Tryptophanyl-Methionyl-Arginine [cytosol] -> H+ [extracellular] + Tryptophanyl-Methionyl-Arginine [extracellular] | several | - | SLC15A1 or SLC15A2 | -
MAR10944: Transport of TrpMetVal, Extracellular | H+ [extracellular] + Tryptophanyl-Methionyl-Valine [extracellular] -> H+ [cytosol] + Tryptophanyl-Methionyl-Valine [cytosol] | several | - | SLC15A1 or SLC15A2 | -
MAR10944_REV: Transport of TrpMetVal, Extracellular (reversible) | H+ [cytosol] + Tryptophanyl-Methionyl-Valine [cytosol] -> H+ [extracellular] + Tryptophanyl-Methionyl-Valine [extracellular] | several | - | SLC15A1 or SLC15A2 | -
MAR10945: Transport of TrpPhe, Extracellular | H+ [extracellular] + Tryptophanyl-Phenylalanine [extracellular] -> H+ [cytosol] + Tryptophanyl-Phenylalanine [cytosol] | several | - | SLC15A1 or SLC15A2 | -
MAR10945_REV: Transport of TrpPhe, Extracellular (reversible) | H+ [cytosol] + Tryptophanyl-Phenylalanine [cytosol] -> H+ [extracellular] + Tryptophanyl-Phenylalanine [extracellular] | several | - | SLC15A1 or SLC15A2 | -
MAR10946: Transport of TrpProGly, Extracellular | H+ [extracellular] + Tryptophanyl-Prolyl-Glycine [extracellular] -> H+ [cytosol] + Tryptophanyl-Prolyl-Glycine [cytosol] | several | - | SLC15A1 or SLC15A2 | -
MAR10946_REV: Transport of TrpProGly, Extracellular (reversible) | H+ [cytosol] + Tryptophanyl-Prolyl-Glycine [cytosol] -> H+ [extracellular] + Tryptophanyl-Prolyl-Glycine [extracellular] | several | - | SLC15A1 or SLC15A2 | -
MAR10947: Transport of TrpProLeu, Extracellular | H+ [extracellular] + Tryptophanyl-Prolyl-Leucine [extracellular] -> H+ [cytosol] + Tryptophanyl-Prolyl-Leucine [cytosol] | several | - | SLC15A1 or SLC15A2 | -
MAR10947_REV: Transport of TrpProLeu, Extracellular (reversible) | H+ [cytosol] + Tryptophanyl-Prolyl-Leucine [cytosol] -> H+ [extracellular] + Tryptophanyl-Prolyl-Leucine [extracellular] | several | - | SLC15A1 or SLC15A2 | -
MAR10948: Transport of TrpProVal, Extracellular | H+ [extracellular] + Tryptophanyl-Prolyl-Valine [extracellular] -> H+ [cytosol] + Tryptophanyl-Prolyl-Valine [cytosol] | several | - | SLC15A1 or SLC15A2 | -
MAR10948_REV: Transport of TrpProVal, Extracellular (reversible) | H+ [cytosol] + Tryptophanyl-Prolyl-Valine [cytosol] -> H+ [extracellular] + Tryptophanyl-Prolyl-Valine [extracellular] | several | - | SLC15A1 or SLC15A2 | -
MAR10949: Transport of TrpSerTyr, Extracellular | H+ [extracellular] + Tryptophanyl-Seryl-Tyrosine [extracellular] -> H+ [cytosol] + Tryptophanyl-Seryl-Tyrosine [cytosol] | several | - | SLC15A1 or SLC15A2 | -
MAR10949_REV: Transport of TrpSerTyr, Extracellular (reversible) | H+ [cytosol] + Tryptophanyl-Seryl-Tyrosine [cytosol] -> H+ [extracellular] + Tryptophanyl-Seryl-Tyrosine [extracellular] | several | - | SLC15A1 or SLC15A2 | -
MAR10950: Transport of TrpThrGlu, Extracellular | H+ [extracellular] + Tryptophanyl-Threonyl-Glutamate [extracellular] -> H+ [cytosol] + Tryptophanyl-Threonyl-Glutamate [cytosol] | several | - | SLC15A1 or SLC15A2 | -
MAR10950_REV: Transport of TrpThrGlu, Extracellular (reversible) | H+ [cytosol] + Tryptophanyl-Threonyl-Glutamate [cytosol] -> H+ [extracellular] + Tryptophanyl-Threonyl-Glutamate [extracellular] | several | - | SLC15A1 or SLC15A2 | -
MAR10951: Transport of TrpThrIle, Extracellular | H+ [extracellular] + Tryptophanyl-Threonyl-Isoleucine [extracellular] -> H+ [cytosol] + Tryptophanyl-Threonyl-Isoleucine [cytosol] | several | - | SLC15A1 or SLC15A2 | -
MAR10951_REV: Transport of TrpThrIle, Extracellular (reversible) | H+ [cytosol] + Tryptophanyl-Threonyl-Isoleucine [cytosol] -> H+ [extracellular] + Tryptophanyl-Threonyl-Isoleucine [extracellular] | several | - | SLC15A1 or SLC15A2 | -
MAR10952: Transport of TrpThrTyr, Extracellular | H+ [extracellular] + Tryptophanyl-Threonyl-Tyrosine [extracellular] -> H+ [cytosol] + Tryptophanyl-Threonyl-Tyrosine [cytosol] | several | - | SLC15A1 or SLC15A2 | -
MAR10952_REV: Transport of TrpThrTyr, Extracellular (reversible) | H+ [cytosol] + Tryptophanyl-Threonyl-Tyrosine [cytosol] -> H+ [extracellular] + Tryptophanyl-Threonyl-Tyrosine [extracellular] | several | - | SLC15A1 or SLC15A2 | -
MAR10953: Transport of TrpTyrGln, Extracellular | H+ [extracellular] + Tryptophanyl-Tyrosyl-Glutamine [extracellular] -> H+ [cytosol] + Tryptophanyl-Tyrosyl-Glutamine [cytosol] | several | - | SLC15A1 or SLC15A2 | -
MAR10953_REV: Transport of TrpTyrGln, Extracellular (reversible) | H+ [cytosol] + Tryptophanyl-Tyrosyl-Glutamine [cytosol] -> H+ [extracellular] + Tryptophanyl-Tyrosyl-Glutamine [extracellular] | several | - | SLC15A1 or SLC15A2 | -
MAR10954: Transport of Trptyrtyr, Extracellular | H+ [extracellular] + Tryptophanyl-Tyrosyl-Tyrosine [extracellular] -> H+ [cytosol] + Tryptophanyl-Tyrosyl-Tyrosine [cytosol] | several | - | SLC15A1 or SLC15A2 | -
MAR10954_REV: Transport of Trptyrtyr, Extracellular (reversible) | H+ [cytosol] + Tryptophanyl-Tyrosyl-Tyrosine [cytosol] -> H+ [extracellular] + Tryptophanyl-Tyrosyl-Tyrosine [extracellular] | several | - | SLC15A1 or SLC15A2 | -
MAR10955: Transport of TrpValAsp, Extracellular | H+ [extracellular] + Tryptophanyl-Valyl-Aspartate [extracellular] -> H+ [cytosol] + Tryptophanyl-Valyl-Aspartate [cytosol] | several | - | SLC15A1 or SLC15A2 | -
MAR10955_REV: Transport of TrpValAsp, Extracellular (reversible) | H+ [cytosol] + Tryptophanyl-Valyl-Aspartate [cytosol] -> H+ [extracellular] + Tryptophanyl-Valyl-Aspartate [extracellular] | several | - | SLC15A1 or SLC15A2 | -
MAR10956: Transport of TyrAla, Extracellular | H+ [extracellular] + Tyrosyl-Alanine [extracellular] -> H+ [cytosol] + Tyrosyl-Alanine [cytosol] | several | - | SLC15A1 or SLC15A2 | -
MAR10956_REV: Transport of TyrAla, Extracellular (reversible) | H+ [cytosol] + Tyrosyl-Alanine [cytosol] -> H+ [extracellular] + Tyrosyl-Alanine [extracellular] | several | - | SLC15A1 or SLC15A2 | -
MAR10957: Transport of TyrAlaPhe, Extracellular | H+ [extracellular] + Tyrosyl-Alaninyl-Phenylalanine [extracellular] -> H+ [cytosol] + Tyrosyl-Alaninyl-Phenylalanine [cytosol] | several | - | SLC15A1 or SLC15A2 | -
MAR10957_REV: Transport of TyrAlaPhe, Extracellular (reversible) | H+ [cytosol] + Tyrosyl-Alaninyl-Phenylalanine [cytosol] -> H+ [extracellular] + Tyrosyl-Alaninyl-Phenylalanine [extracellular] | several | - | SLC15A1 or SLC15A2 | -
MAR10958: Transport of TyrArgGlu, Extracellular | H+ [extracellular] + Tyrosyl-Arginyl-Glutamate [extracellular] -> H+ [cytosol] + Tyrosyl-Arginyl-Glutamate [cytosol] | several | - | SLC15A1 or SLC15A2 | -
MAR10958_REV: Transport of TyrArgGlu, Extracellular (reversible) | H+ [cytosol] + Tyrosyl-Arginyl-Glutamate [cytosol] -> H+ [extracellular] + Tyrosyl-Arginyl-Glutamate [extracellular] | several | - | SLC15A1 or SLC15A2 | -
MAR10959: Transport of TyrArgSer, Extracellular | H+ [extracellular] + Tyrosyl-Arginyl-Serine [extracellular] -> H+ [cytosol] + Tyrosyl-Arginyl-Serine [cytosol] | several | - | SLC15A1 or SLC15A2 | -
MAR10959_REV: Transport of TyrArgSer, Extracellular (reversible) | H+ [cytosol] + Tyrosyl-Arginyl-Serine [cytosol] -> H+ [extracellular] + Tyrosyl-Arginyl-Serine [extracellular] | several | - | SLC15A1 or SLC15A2 | -
MAR10960: Transport of TyrAspArg, Extracellular | H+ [extracellular] + Tyrosyl-Aspartyl-Arginine [extracellular] -> H+ [cytosol] + Tyrosyl-Aspartyl-Arginine [cytosol] | several | - | SLC15A1 or SLC15A2 | -
MAR10960_REV: Transport of TyrAspArg, Extracellular (reversible) | H+ [cytosol] + Tyrosyl-Aspartyl-Arginine [cytosol] -> H+ [extracellular] + Tyrosyl-Aspartyl-Arginine [extracellular] | several | - | SLC15A1 or SLC15A2 | -
MAR10961: Transport of TyrCysGly, Extracellular | H+ [extracellular] + Tyrosyl-Cysteinyl-Glycine [extracellular] -> H+ [cytosol] + Tyrosyl-Cysteinyl-Glycine [cytosol] | several | - | SLC15A1 or SLC15A2 | -
MAR10961_REV: Transport of TyrCysGly, Extracellular (reversible) | H+ [cytosol] + Tyrosyl-Cysteinyl-Glycine [cytosol] -> H+ [extracellular] + Tyrosyl-Cysteinyl-Glycine [extracellular] | several | - | SLC15A1 or SLC15A2 | -
MAR10962: Transport of TyrCysThr, Extracellular | H+ [extracellular] + Tyrosyl-Cysteinyl-Threonine [extracellular] -> H+ [cytosol] + Tyrosyl-Cysteinyl-Threonine [cytosol] | several | - | SLC15A1 or SLC15A2 | -
MAR10962_REV: Transport of TyrCysThr, Extracellular (reversible) | H+ [cytosol] + Tyrosyl-Cysteinyl-Threonine [cytosol] -> H+ [extracellular] + Tyrosyl-Cysteinyl-Threonine [extracellular] | several | - | SLC15A1 or SLC15A2 | -
MAR10963: Transport of TyrGlu, Extracellular | H+ [extracellular] + Tyrosyl-Glutamate [extracellular] -> H+ [cytosol] + Tyrosyl-Glutamate [cytosol] | several | - | SLC15A1 or SLC15A2 | -
MAR10963_REV: Transport of TyrGlu, Extracellular (reversible) | H+ [cytosol] + Tyrosyl-Glutamate [cytosol] -> H+ [extracellular] + Tyrosyl-Glutamate [extracellular] | several | - | SLC15A1 or SLC15A2 | -
MAR10964: Transport of TyrLeuArg, Extracellular | H+ [extracellular] + Tyrosyl-Leucyl-Arginine [extracellular] -> H+ [cytosol] + Tyrosyl-Leucyl-Arginine [cytosol] | several | - | SLC15A1 or SLC15A2 | -
MAR10964_REV: Transport of TyrLeuArg, Extracellular (reversible) | H+ [cytosol] + Tyrosyl-Leucyl-Arginine [cytosol] -> H+ [extracellular] + Tyrosyl-Leucyl-Arginine [extracellular] | several | - | SLC15A1 or SLC15A2 | -
MAR10965: Transport of TyrPheTyr, Extracellular | H+ [extracellular] + Tyrosyl-Phenylalanyl-Tyrosine [extracellular] -> H+ [cytosol] + Tyrosyl-Phenylalanyl-Tyrosine [cytosol] | several | - | SLC15A1 or SLC15A2 | -